One subsystem of AGORA2 Escherichia coli KTE85, a genome-scale metabolic model of Escherichia coli KTE85, version 2.01: 34 reactions and 42 genes.

reaction | equation | compartment | EC | gene rule | PMID
2-Aryl-2-methylmalonate carboxy-lyase | 2-Aryl-2-methylmalonate + H+ ⇌ 2-Arylpropionate + CO2 | cytosol | - | WGO_RS11250 or WP_001283506.1 | -
alcophosphamide:NAD+ oxidoreductase | Aldophosphamide + H+ + NADH ⇌ Alcophosphamide + NAD+ | cytosol | - | WGO_RS00145 or WP_001350789.1 or WGO_RS16540 or WGO_RS20645 or WP_001058819.1 or WGO_RS09580 or WP_000135343.1 or WGO_RS18105 or WP_001538461.1 or WGO_RS04400 | -
2-carboxybenzaldehyde dehydrogenase | H2O + NAD+ + o-Formylbenzoic acid ⇌ 2 H+ + NADH + Phthalate | cytosol | - | WP_001289157.1 or WP_000799949.1 or WGO_RS05245 | -
Cyclohexylamine:oxygen oxidoreductase (deaminating) | Cyclohexylamine + H2O + O2 → Cyclohexanone + Hydrogen peroxide + Ammonium | cytosol | - | WGO_RS10285 or WP_001094471.1 | -
cis-3-Chloro-2-propene-1-ol:NAD+ oxidoreductase | cis-3-Chloro-2-propene-1-ol + NAD+ ⇌ cis-3-Chloroallyl aldehyde + H+ + NADH | cytosol | - | WGO_RS04400 or WP_001538461.1 or WGO_RS18105 or WGO_RS09580 or WP_000135343.1 or WP_001058819.1 or WGO_RS20645 or WGO_RS16540 or WP_001350789.1 or WGO_RS00145 | -
Cephalosporin-C acetylhdrolase | Cephalosporin C + H2O ⇌ Acetate + Deacetylcephalosporin C + H+ | cytosol | - | WP_001298606.1 or WP_001539710.1 | -
Malonyl-CoA:3,4-dichloroaniline N-malonyltransferase | 3,4-Dichloroaniline + Malonyl-CoA ⇌ N-(3,4-Dichlorophenyl)-malonamate + CoA | cytosol | - | WGO_RS16610 or WP_000187876.1 | -
Dichloromethane chloride-lyase (chloride-hydrolysing) | Dichloromethane + H2O ⇌ 2 Hydrochloric Acid + formaldehyde | cytosol | - | WGO_RS03290 or WP_000281694.1 or WGO_RS07080 | -
formaldehyde:NAD+ oxidoreductase (mycothiol-formylating) | formaldehyde + Mycothiol + NAD+ ⇌ H+ + NADH + S-Formylmycothiol | cytosol | - | WP_001289157.1 or WP_000799949.1 or WGO_RS05245 | -
5,6-dihydro-5-fluorouracil amidohydrolase | 5,6-Dihydro-5-fluorouracil + H2O ⇌ alpha-Fluoro-beta-ureidopropionic acid + H+ | cytosol | - | WGO_RS13680 or WGO_RS00710 | -
5-deoxy-5-fluorocytidine aminohydrolase | 5-Deoxy-5-fluorocytidine + H2O + H+ ⇌ 5-Deoxy-5-fluorouridine + Ammonium | cytosol | - | WGO_RS22990 | -
N-Formimino-L-aspartate iminohydrolase | H2O + N-Formimino-L-aspartate ⇌ N-Formyl-L-aspartate + Ammonium | cytosol | - | WGO_RS23060 | -
ATP:5-fluorodeoxyuridine 5-phosphotransferase | 5-Fluorodeoxyuridine + ATP ⇌ 5-Fluorodeoxyuridine monophosphate + ADP | cytosol | - | WP_001173653.1 | -
ATP:5-fluorouridine 5-phosphotransferase | 5-Fluorouridine + ATP ⇌ 5-Fluorouridine monophosphate + ADP | cytosol | - | WP_000808354.1 or WGO_RS08600 | -
5-fluorouridine monophosphate:diphosphate phospho-alpha-D-ribosyl-transferase | 5-Fluorouracil + H+ + 5-Phospho-alpha-D-ribose 1-diphosphate ⇌ 5-Fluorouridine monophosphate + Diphosphate | cytosol | - | WP_000334221.1 or WGO_RS11720 | -
ATP:guanidinoethyyl-methyl-phosphate phosphotransferase | ATP + Guanidinoethyl methyl phosphate ⇌ ADP + H+ + N-Phosphoguanidinoethyl methyl phosphate | cytosol | - | WP_001467886.1 or WGO_RS10725 | -
4-Hydroxybenzoylformate carboxy-lyase | 4-Hydroxybenzoylformate + H+ ⇌ 4-Hydroxybenzaldehyde (iJN746) + CO2 | cytosol | - | WGO_RS0126575 | -
Trichloroethanol:NAD+ Oxidoreductase | Chloral Hydrate + H+ + NADH → Trichloroethanol + H2O + NAD+ | cytosol | 1.1.1.1 | WGO_RS00145 or WP_001350789.1 or WGO_RS16540 or WGO_RS09580 or WP_000135343.1 or WGO_RS20645 or WP_001058819.1 or WGO_RS04400 or WP_001538461.1 or WGO_RS18105 | -
4-Hydroxymethylsalicylaldehyde: NAD+ Oxidoreductase | 2-Hydroxy-4-hydroxymethyl-benzaldehyde + H2O + NAD+ ⇌ 4-Hydroxymethylsalicylate + 2 H+ + NADH | cytosol | - | WP_001289157.1 or WP_000799949.1 or WGO_RS05245 | -
1-Hydroxy-2-naphthaldehyde: NAD+ Oxidoreductase | 1-Hydroxy-2-naphthaldehyde + H2O + NAD+ ⇌ 1-Hydroxy-2-naphthoate + 2 H+ + NADH | cytosol | - | WP_001289157.1 or WGO_RS05245 or WP_000799949.1 | -
2-hydroxy-6-oxocyclohexane-1-carbonyl-CoA hydrolase (decyclizing) | 6-Oxo-2-hydroxycyclohexane-1-carboxyl-CoA + H2O ⇌ 3-Hydroxypimelyl-CoA + H+ | cytosol | - | WGO_RS09505 or WGO_RS12520 | -
4-hydroxy-5-phenyltetrahydro-1,3-oxazin-2-one:NAD+ oxidoreductase | 4-Hydroxy-5-phenyltetrahydro-1,3-oxazin-2-one + NAD+ ⇌ 5-Phenyl-1,3-oxazinane-2,4-dione + H+ + NADH | cytosol | - | WGO_RS04400 or WP_001538461.1 or WGO_RS18105 or WP_000135343.1 or WGO_RS09580 or WP_001058819.1 or WGO_RS20645 or WP_001350789.1 or WGO_RS16540 or WGO_RS00145 | -
3-Isopropylbut-3-enoyl-CoA thioesterase | 3-Isopropylbut-3-enoyl-CoA + H2O ⇌ 3-Isopropylbut-3-enoic acid + CoA + 2 H+ | cytosol | - | WGO_RS12520 or WGO_RS09505 | -
2-Ketocyclohexane-1-carboxyl-CoA Hydrolase | 2-Oxocyclohexane-1-carbonyl-CoA + H2O ⇌ 2 H+ + Pimeloyl-CoA | cytosol | - | WGO_RS12520 or WGO_RS09505 | -
ATP:5-methyldeoxycytidine-5-phosphate phosphotransferase | ATP + Deoxy-5-methylcytidylate ⇌ 5-Methyldeoxycytidine diphosphate + ADP | cytosol | - | WP_000224573.1 | -
3-Methylsalicylaldehyde: NAD+ Oxidoreductase | H2O + 2-Hydroxy-3-methylbenzaldehyde + NAD+ ⇌ 3-Methylsalicylate + 2 H+ + NADH | cytosol | - | WP_001289157.1 or WGO_RS05245 or WP_000799949.1 | -
1-Naphthaldehyde: NAD+ Oxidoreductase | 1-Naphthaldehyde + H2O + NAD+ ⇌ alpha-Naphthoic acid + 2 H+ + NADH | cytosol | - | WP_001289157.1 or WGO_RS05245 or WP_000799949.1 | -
2-Naphthaldehyde: NAD+ Oxidoreductase | 2-Naphthaldehyde + H2O + NAD+ ⇌ beta-Naphthoic acid + 2 H+ + NADH | cytosol | - | WP_001289157.1 or WGO_RS05245 or WP_000799949.1 | -
Penicillin hydrolase | H2O + Penicillin ⇌ H+ + Penicilloic acid | cytosol | - | WGO_RS13680 or WGO_RS00710 | -
Penicillin G Hydrolase | H2O + Penicillin G → Benzylpenicilloic acid + H+ | cytosol | - | WGO_RS13680 or WGO_RS00710 | -
2-phenyl-1,3-propanediol monocarbamate:NAD+ oxidoreductase | 2-Phenyl-1,3-propanediol monocarbamate + NAD+ ⇌ 3-Carbamoyl-2-phenylpropionaldehyde + H+ + NADH | cytosol | - | WGO_RS00145 or WGO_RS16540 or WP_001350789.1 or WP_001058819.1 or WGO_RS20645 or WP_000135343.1 or WGO_RS09580 or WGO_RS18105 or WP_001538461.1 or WGO_RS04400 | -
trans-3-Chloro-2-propene-1-ol:NAD+ oxidoreductase | NAD+ + trans-3-Chloro-2-propene-1-ol ⇌ H+ + NADH + trans-3-Chloroallyl aldehyde | cytosol | - | WGO_RS16540 or WP_001350789.1 or WGO_RS00145 or WGO_RS04400 or WGO_RS18105 or WP_001538461.1 or WGO_RS09580 or WP_000135343.1 or WP_001058819.1 or WGO_RS20645 | -
6-thioinosine 5-monophosphate:NAD+ oxidoreductase | 6-Thioinosine 5-monophosphate + H2O + NAD+ ⇌ 6-Thioxanthine 5-monophosphate + H+ + NADH | cytosol | - | WP_001296289.1 | -
ATP:viomycin O-phosphotransferase | ATP + Viomycin ⇌ ADP + H+ + O-Phosphoviomycin | cytosol | - | WGO_RS01745 or WP_000002907.1 | -

Genes: WGO_RS11250, WP_001283506.1, WGO_RS00145, WP_001350789.1, WGO_RS16540, WGO_RS20645, WP_001058819.1, WGO_RS09580, WP_000135343.1, WGO_RS18105, WP_001538461.1, WGO_RS04400, WP_001289157.1, WP_000799949.1, WGO_RS05245, WGO_RS10285, WP_001094471.1, WP_001298606.1, WP_001539710.1, WGO_RS16610, WP_000187876.1, WGO_RS03290, WP_000281694.1, WGO_RS07080, WGO_RS13680, WGO_RS00710, WGO_RS22990, WGO_RS23060, WP_001173653.1, WP_000808354.1, WGO_RS08600, WP_000334221.1, WGO_RS11720, WP_001467886.1, WGO_RS10725, WGO_RS0126575, WGO_RS09505, WGO_RS12520, WP_000224573.1, WP_001296289.1, WGO_RS01745, WP_000002907.1

Subsystem: Xenobiotics metabolism